Cardiolipin Biosynthesis CL(18:1(9Z)/20:4(5Z,8Z,11Z,14Z)/16:0/20:5(5Z,8Z,11Z,14Z,17Z)) (SMP0215560, PW217253)

Organism: Homo sapiens
Category: Metabolic

Reactions among these elements
1. Dihydroxyacetone phosphate + NADH => Glycerol 3-phosphate + NAD; enzyme: Glycerol-3-phosphate dehydrogenase [NAD(+)], cytoplasmic (GPD1)
2. Oleoyl-CoA + Glycerol 3-phosphate => Coenzyme A + LysoPA(18:1(9Z)/0:0); enzyme: Glycerol-3-phosphate acyltransferase (GPAM), glycerol-3-phosphate acyltransferase
3. LysoPA(18:1(9Z)/0:0) + Arachidonyl-CoA => PA(18:1(9Z)/20:4(5Z,8Z,11Z,14Z)) + Coenzyme A; enzyme: 1-Acyl-sn-glycerol-3-phosphate acyltransferase epsilon (AGPAT5)
4. Cytidine triphosphate + PA(18:1(9Z)/20:4(5Z,8Z,11Z,14Z)) => Pyrophosphate + CDP-DG(18:1(9Z)/20:4(5Z,8Z,11Z,14Z)); enzyme: Phosphatidate cytidylyltransferase 2 (CDS2)
5. CDP-DG(18:1(9Z)/20:4(5Z,8Z,11Z,14Z)) + Glycerol 3-phosphate => PGP(18:1(9Z)/20:4(5Z,8Z,11Z,14Z)) + Cytidine monophosphate; enzyme: CDP-diacylglycerol--glycerol-3-phosphate 3-phosphatidyltransferase, mitochondrial (PGS1)

Proteins
Glycerol-3-phosphate dehydrogenase [NAD(+)], cytoplasmic (GPD1, P21695); 1-Acyl-sn-glycerol-3-phosphate acyltransferase epsilon (AGPAT5, Q9NUQ2); Phosphatidate cytidylyltransferase 2 (CDS2, O95674); CDP-diacylglycerol--glycerol-3-phosphate 3-phosphatidyltransferase, mitochondrial (PGS1, Q32NB8); Phosphatidylglycerophosphatase and protein-tyrosine phosphatase 1 (PTPMT1, Q8WUK0); Cardiolipin synthase (CRLS1, Q9UJA2); Glycerol-3-phosphate acyltransferase

Genes in the diagram
GPAM

Metabolites
Arachidonyl-CoA; CDP-DG(16:0/20:5(5Z,8Z,11Z,14Z,17Z)); CDP-DG(18:1(9Z)/20:4(5Z,8Z,11Z,14Z)); Coenzyme A; Cytidine monophosphate; Cytidine triphosphate; Dihydroxyacetone phosphate; Glycerol 3-phosphate; Hydrogen Ion; LysoPA(18:1(9Z)/0:0); NAD; NADH; Oleoyl-CoA; PA(18:1(9Z)/20:4(5Z,8Z,11Z,14Z)); PG(16:0/16:0); PGP(18:1(9Z)/20:4(5Z,8Z,11Z,14Z)); Phosphate; Pyrophosphate; Water

Summary
Cardiolipin (CL) is an important component of the inner mitochondrial membrane where it constitutes about 20% of the total lipid composition. It is essential for the optimal function of numerous enzymes that are involved in mitochondrial energy metabolism (Wikipedia). Cardiolipin biosynthesis occurs mainly in the mitochondria, but there also exists an alternative synthesis route for CDP-diacylglycerol that takes place in the endoplasmic reticulum. This second route may supplement this pathway. All membrane-localized enzymes are coloured dark green in the image. First, dihydroxyacetone phosphate (or glycerone phosphate) from glycolysis is used by the cytosolic enzyme glycerol-3-phosphate dehydrogenase [NAD(+)] to synthesize sn-glycerol 3-phosphate. Second, the mitochondrial outer membrane enzyme glycerol-3-phosphate acyltransferase esterifies an acyl-group to the sn-1 position of sn-glycerol 3-phosphate to form 1-acyl-sn-glycerol 3-phosphate (lysophosphatidic acid or LPA). Third, the enzyme 1-acyl-sn-glycerol-3-phosphate acyltransferase converts LPA into phosphatidic acid (PA or 1,2-diacyl-sn-glycerol 3-phosphate) by esterifying an acyl-group to the sn-2 position of the glycerol backbone. PA is then transferred to the inner mitochondrial membrane to continue cardiolipin synthesis. Fourth, magnesium-dependent phosphatidate cytidylyltransferase catalyzes the conversion of PA into CDP-diacylglycerol. Fifth, CDP-diacylglycerol--glycerol-3-phosphate 3-phosphatidyltransferase synthesizes phosphatidylglycerophosphate (PGP). Sixth, phosphatidylglycerophosphatase and protein-tyrosine phosphatase dephosphorylates PGP to form phosphatidylglycerol (PG). Last, cardiolipin synthase catalyzes the synthesis of cardiolipin by transferring a phosphatidyl group from a second CDP-diacylglycerol to PG. It requires a divalent metal cation cofactor.

References
PMID 16678169, PMID 21173190, PMID 22409430, PMID 18238778, PMID 24549054, PMID 7772607, PMID 14702039, PMID 17974005